Organism: Saccharomyces cerevisiae
Category: Metabolite Pathway / Metabolic

Description:
The biosynthesis of cardiolipin (CL) begins in the endoplasmic reticulum. Glycerone phosphate interacts with an NADPH resulting in the release of NADP and glycerol 3-phosphate. Glycerol 3-phosphate reacts with glycerol-3-phosphate O-acyltransferase resulting in the release of 1-acyl-sn-glycerol 3-phosphate (lysophosphatidic acid or LysoPA). The resulting compound reacts with an acyl-CoA via lysophosphatidate acyltransferase, resulting in the release of a phosphatidic acid (PA or 1,2-diacyl-sn-glycerol 3-phosphate). Phosphatidic acid is transported to the mitochondrial outer membrane. Once in, it gets transported into the mitochondrial inner membrane. The phosphatidic acid reacts with cytidine triphosphate through a phosphatidate cytidyltransferase resulting in the release of a CDP-diacylglycerol (CDP-DG). The resulting compound reacts with a glycerol 3-phosphate through a CDP-diacylglycerol-glycerol-3-phosphate 3-phosphatidyltransferase resulting in the release of cytidine monophosphate and phosphatidylglycerophosphate (PGP). PGP reacts with phosphatidylglycerophosphatase GEP4 resulting in the release of phosphatidylglycerol (PG). PG reacts with a CDP-DG through a cardiolipin synthase resulting in the release of CL and cytidine monophosphate. Cardiolipin remodelling begins with the removal of an acyl chain to form 1-monolysocardiolipin (1-MLCL) via the lipase Cld1p. This is followed by the enzyme Taz1p transferring an acyl chain from a phospholipid (e.g. phosphatidylcholine) to reform cardiolipin.

Reactions and transport:
1. Hydrogen Ion + Glycerone phosphate + NADPH => NADP + Glycerol 3-phosphate
2. (2E)-Hexadecenoyl-CoA + Glycerol 3-phosphate => Coenzyme A + 1-palmitoylglycerol 3-phosphate; catalyst: Glycerol-3-phosphate O-acyltransferase (GPT2, SCT1)
3. Palmityl-CoA + 1-palmitoylglycerol 3-phosphate => Coenzyme A + PA(10:0/16:1(11Z)); catalyst: oleoyl-CoA: lysophosphatidate acyltransferase (LOA1, ALE1, TGL4, SLC1, TGL5)
4. Transport: PA(10:0/16:1(11Z)) [Endoplasmic Reticulum] => PA(10:0/16:1(11Z)) [Mitochondrial Outer Membrane]; transporter: ERMES COMPLEX (MMM1, MDM12, MDM10, MDM34)
5. Transport: PA(10:0/16:1(11Z)) [Mitochondrial Outer Membrane] => PA(10:0/16:1(11Z)) [Inner Membrane]; transporter: Ups1/Mdm35p heterodimer (UPS1, MDM35)
6. PA(10:0/16:1(11Z)) + Cytidine triphosphate + Hydrogen Ion => Pyrophosphate + CDP-DG(10:0/16:1(11Z)); catalyst: Phosphatidate cytidylyltransferase (CDS1, TAM41); EC 2.7.7.41
7. CDP-DG(10:0/16:1(11Z)) + Glycerol 3-phosphate => Cytidine monophosphate + PGP(16:0/16:0) + Hydrogen Ion; catalyst: CDP-diacylglycerol--glycerol-3-phosphate 3-phosphatidyltransferase (PGS1); EC 2.7.8.5
8. Water + PGP(16:0/16:0) => PG(16:0/16:0) + Phosphate; catalyst: Phosphatidylglycerophosphatase GEP4, mitochondrial (GEP4); EC 3.1.3.27
9. PG(16:0/16:0) + CDP-DG(18:1(11Z)/28:1(9Z)) => Cytidine monophosphate + CL(10:0/16:1(11Z)/18:1(11Z)/28:1(9Z)) + Hydrogen Ion; catalyst: Cardiolipin synthase (CMP-forming) (CRD1); EC 2.7.8.41
10. CL(10:0/16:1(11Z)/18:1(11Z)/28:1(9Z)) => CL(10:0/16:1(11Z)/18:1(11Z)/28:1(9Z)) (the change is not specified)
11. CL(10:0/16:1(11Z)/18:1(11Z)/28:1(9Z)) => 1-MLCL(0:0/16:0/16:0/16:0); catalyst: lipase Cldp1 (CENPK1137D_3078)
12. 1-MLCL(0:0/16:0/16:0/16:0) => 2-MLCL(16:0/16:0/16:0/0:0)
13. 2-MLCL(16:0/16:0/16:0/0:0) => 2-MLCL(16:0/16:0/16:0/0:0) (the change is not specified)
14. 2-MLCL(16:0/16:0/16:0/0:0) => CL(10:0/16:1(11Z)/18:1(11Z)/28:1(9Z)); catalyst: transacylase Taz1p (CENPK1137D_1833)

Proteins:
Glycerol-3-phosphate O-acyltransferase 2 (GPT2, P36148); Glycerol-3-phosphate O-acyltransferase 1 (SCT1, P32784); acyl-CoA:lyso-phospholipid acyltransferase (ALE1, Q08548); Probable 1-acyl-sn-glycerol-3-phosphate acyltransferase (SLC1, P33333); Lipase 4 (TGL4, P36165); Lysophosphatidic acid:oleoyl-CoA acyltransferase 1 (LOA1, Q06508); Lipase 5 (TGL5, Q12043); CDP-diacylglycerol--glycerol-3-phosphate 3-phosphatidyltransferase (PGS1, P25578); Phosphatidate cytidylyltransferase, mitochondrial (TAM41, P53230); Phosphatidylglycerophosphatase GEP4, mitochondrial (GEP4, P38812); Protein UPS1, mitochondrial (UPS1, Q05776); Mitochondrial distribution and morphology protein 34 (MDM34, P53083); Phosphatidate cytidylyltransferase (CDS1, P38221); Mitochondrial distribution and morphology protein 35 (MDM35, O60200); Maintenance of mitochondrial morphology protein 1 (MMM1, P41800); Mitochondrial distribution and morphology protein 10 (MDM10, P18409); Mitochondrial distribution and morphology protein 12 (MDM12, Q92328); Cardiolipin synthase (CMP-forming) (CRD1, Q07560); lipase Cldp1 (CENPK1137D_3078, N1P9W4); transacylase Taz1p (CENPK1137D_1833, N1NWI7)

Metabolites:
(2E)-Hexadecenoyl-CoA; 1-MLCL(0:0/16:0/16:0/16:0); 1-palmitoylglycerol 3-phosphate; 2-MLCL(16:0/16:0/16:0/0:0); CDP-DG(10:0/16:1(11Z)); CDP-DG(18:1(11Z)/28:1(9Z)); CL(10:0/16:1(11Z)/18:1(11Z)/28:1(9Z)); Coenzyme A; Cytidine monophosphate; Cytidine triphosphate; Glycerol 3-phosphate; Glycerone phosphate; Hydrogen Ion; NADP; NADPH; PA(10:0/16:1(11Z)); PG(16:0/16:0); PGP(16:0/16:0); Palmityl-CoA; Phosphate; Pyrophosphate; Water

References:
PMID 8196651, PMID 7961476, PMID 15210723, PMID 7476212, PMID 8789261, PMID 9169874, PMID 11544256, PMID 8196765, PMID 24374639, PMID 7608137, PMID 1332308, PMID 8972579, PMID 8203164

Pathway: Cardiolipin Biosynthesis CL(10:0/16:1(11Z)/18:1(11Z)/28:1(9Z)) (SMP0004601, PW005399)